Tuberculosis - Mycobacterium avium subsp. paratuberculosis E1
KEGG pathway mavi05152
Organism: Mycobacterium avium subsp. paratuberculosis E1 (Prokaryotes > Bacteria > Actinomycetota > Mycobacterium)
The steps and any description are KEGG's general ones. This genome's genes are matched to them by orthology.
Class: Human Diseases > Infectious disease: bacterial

[Interactions and regulation (reference wiring, genes placed by orthology)]
RC58_01655 [sapM] inhibits 1-Phosphatidyl-1D-myo-inositol 3-phosphate by dephosphorylation.

[Genes]
RC58_18235: (2Fe-2S)-binding protein [K14952]
RC58_15275: hypothetical protein [K14953]
RC58_16285: lipoprotein LpqH [K14953]
RC58_17605: conserved lipoprotein/antigen [K14953]
RC58_17935: lipoprotein LpqH [K14953]
RC58_13470: lipoprotein LprG [K14954]
RC58_01880: phosphate-binding protein [K02040]
RC58_14835: phosphate-binding protein [K02040]
RC58_15950: phosphate-binding protein [K02040]
RC58_21345: phosphate-binding protein [K02040]
RC58_03310: molecular chaperone Hsp70 [K04043]
dnaK (RC58_19635): molecular chaperone DnaK [K04043]
groEL (RC58_20130): molecular chaperone GroEL [K04077; EC 5.6.1.7]
groEL (RC58_21810): molecular chaperone GroEL [K04077; EC 5.6.1.7]
RC58_11585: type VII secretion protein EsxI [K14956]
RC58_14160: type VII secretion protein EsxI [K14956]
RC58_18440: secretion protein [K14956]
RC58_18445: type VII secretion protein EsxD [K14956]
RC58_19330: type VII secretion protein EsxS [K14956]
RC58_19335: type VII secretion protein EsxH [K14956]
RC58_20450: secretion protein [K14956]
RC58_20455: secretion protein [K14956]
RC58_21700: type VII secretion protein EsxU [K14956]
RC58_21705: type VII secretion protein EsxT [K14956]
RC58_01655: acid phosphatase [K21302; EC 3.1.3.64]
RC58_19905: serine/threonine protein kinase [K14949; EC 2.7.11.1]
